Glyoxylate and dicarboxylate metabolism in Gardnerella vaginalis JCP8522
Subsystem of 1261071.4 (emmamglass/Gardnerella_Pangenome), a genome-scale metabolic model of Gardnerella vaginalis JCP8522. It holds 3 reactions and 5 genes.
The model file names no subsystems; reactions are grouped by the subsystem or pathway that their identifiers have in BiGG, VMH, KEGG or MetaCyc, so a group may be only a fragment of its pathway.
Identifiers like gvh:HMPREF9231_0868 are KEGG genes, often of other species, which seem to stand in for this genome's matching genes.

- 1,2-Ethanediol + NAD <=> Glycolaldehyde + NADH + H+ in the cytosol. 1,2-Ethanediol:Nad+ Oxidoreductase (EC 1.1.1.77), encoded by gvh:HMPREF9231_0868.
- 2-Phosphoglycolate + H2O => Phosphate + Glycolate in the cytosol. Phosphoglycolate Phosphatase, Glyoxysomal (EC 3.1.3.18), encoded by acac:EYQ97_09225 or cgy:CGLY_10085 or gvh:HMPREF9231_0751.
- H2O + 10-Formyltetrahydrofolate <=> Formate + H+ + Tetrahydrofolate in the cytosol. Formyltetrahydrofolate Hydrolase (EC 3.5.1.10), encoded by hae:halTADL_3051.